Pathway: Nitrogen metabolism - Gluconobacter oxydans 621H
KEGG pathway gox00910
Organism: Gluconobacter oxydans 621H (Prokaryotes > Bacteria > Alphaproteobacteria > Gluconobacter)
Derived from the reference map by orthology, which does not show that the pathway is active here.
Class: Metabolism > Energy metabolism

Reactions:
* Ammonia => L-Glutamine. ATP + L-Glutamate + Ammonia <=> ADP + Orthophosphate + L-Glutamine (R00253, EC 6.3.1.2). Catalysed by glutamine synthetase: GOX1101.
* L-Glutamate <=> Ammonia. L-Glutamate + NADP+ + H2O <=> 2-Oxoglutarate + Ammonia + NADPH + H+ (R00248, EC 1.4.1.13). Catalysed by glutamate synthase (NADPH) large chain: GOX1852; glutamate synthase (NADPH) small chain: GOX1851.
* L-Glutamine => L-Glutamate. 2 L-Glutamate + NADP+ <=> L-Glutamine + 2-Oxoglutarate + NADPH + H+ (R00114, EC 1.4.1.13). Catalysed by glutamate synthase (NADPH) large chain: GOX1852; glutamate synthase (NADPH) small chain: GOX1851.
* CO2 => HCO3-. HCO3- + H+ <=> CO2 + H2O (R10092, EC 4.2.1.1). Catalysed by carbonic anhydrase: GOX1785.
